One subsystem of SRR9275506.asm1 (Gibbons-Lab/2021_microbiome_course_data), a genome-scale metabolic model of an organism or community that the file does not name: 20 reactions and 10 genes.
The model file names no subsystems; reactions are grouped by the subsystem or pathway that their identifiers have in BiGG, VMH, KEGG or MetaCyc, so a group may be only a fragment of its pathway.

reaction | equation | compartment | EC | gene rule | PMID
2 4 dienoyl CoA reductase | 2 trans 4 cis decadienoyl CoA + H+ + NADPH -> Trans-Dec-2-enoyl-CoA + NADP+ | cytosol | - | k141_8_28 | -
Stearoyl CoA desaturase  n C180CoA   n C181CoA | H+ + NADPH + O2 + Stearoyl-CoA (n-C18:0CoA) -> 2 H2O + NADP+ + Octadecenoyl-CoA (n-C18:1CoA) | cytosol | 1.14.19.1 | - | -
Linoleoyl-CoA hydrolase (18:2(9Z,12Z)) | H2O + Linoleic coenzyme A -> CoA + H+ + Linoleic acid (all cis C18:2) n-6 | cytosol | 3.1.2.2 | k141_56_232 | -
Fatty acid  CoA ligase  tetradecenoate | ATP + CoA + Tetradecenoate (n-C14:1) -> AMP + Diphosphate + Tetradecenoyl-CoA (n-C14:1CoA) | cytosol | 6.2.1.3 | k141_33_33 or k141_33_38 or k141_33_90 or k141_47_89 | -
Palmitoyl Coenzyme A Hydrolase | H2O + Vaccenyl coenzyme A -> CoA + H+ + Vaccenic acid | cytosol | - | k141_56_232 | -
Malonyl-CoA Decarboxylase cytoplasmic | H+ + Malonyl CoA -> Acetyl-CoA + CO2 | cytosol | 4.1.1.9 | k141_56_84 and k141_58_88 | -
Fatty acid synthase  n C80   lumped reaction | Acetyl-CoA + 8 H+ + 3 Malonyl CoA + 6 NADPH -> 3 CO2 + 4 CoA + 2 H2O + 6 NADP+ + Octanoate (n-C8:0) | cytosol | 2.3.1.85 | k141_56_85 or (k141_28_131 and k141_56_85) | -
Fatty acid synthase  n C100 | 3 H+ + Malonyl CoA + 2 NADPH + Octanoate (n-C8:0) -> CO2 + CoA + Decanoate (n-C10:0) + H2O + 2 NADP+ | cytosol | 2.3.1.85 | k141_56_85 or (k141_28_131 and k141_56_85) | -
Fatty acid synthase  n C120 | Decanoate (n-C10:0) + 3 H+ + Malonyl CoA + 2 NADPH -> CO2 + CoA + Dodecanoate (n-C12:0) + H2O + 2 NADP+ | cytosol | 2.3.1.85 | k141_56_85 or (k141_28_131 and k141_56_85) | -
Fatty acid synthase  n C140 | Dodecanoate (n-C12:0) + 3 H+ + Malonyl CoA + 2 NADPH -> CO2 + CoA + H2O + 2 NADP+ + Tetradecanoate (n-C14:0) | cytosol | 2.3.1.85 | k141_56_85 or (k141_28_131 and k141_56_85) | -
Fatty acid synthase  n C160 | 3 H+ + Malonyl CoA + 2 NADPH + Tetradecanoate (n-C14:0) -> CO2 + CoA + H2O + Hexadecanoate (n-C16:0) + 2 NADP+ | cytosol | 2.3.1.85 | k141_56_85 or (k141_28_131 and k141_56_85) | -
Fatty acid synthase  n C180 | 3 H+ + Hexadecanoate (n-C16:0) + Malonyl CoA + 2 NADPH -> CO2 + CoA + H2O + 2 NADP+ + Octadecanoate (n-C18:0) | cytosol | 2.3.1.85 | k141_56_85 or (k141_28_131 and k141_56_85) | -
Fatty acid synthase  n C181 | 4 H+ + Hexadecanoate (n-C16:0) + Malonyl CoA + 3 NADPH + O2 -> CO2 + CoA + 3 H2O + 3 NADP+ + Octadecenoate (n-C18:1) | cytosol | - | k141_28_131 and k141_56_85 | -
Fatty acid synthase  n C161 | 4 H+ + Malonyl CoA + 3 NADPH + O2 + Tetradecanoate (n-C14:0) -> CO2 + CoA + 3 H2O + Hexadecenoate (n-C16:1) + 3 NADP+ | cytosol | - | k141_28_131 and k141_56_85 | -
FAO11 | ATP + 8 CoA + 6 FAD + 7 H2O + Hexadecenoate (n-C16:1) + 7 NAD+ -> 8 Acetyl-CoA + AMP + 6 FADH2 + 7 H+ + 7 NADH + Diphosphate | cytosol | - | - | -
Long-Chain-Fatty-Acid Coenzyme A Ligase | ATP + CoA + Dodecanoate (n-C12:0) -> AMP + Dodecanoyl-CoA (n-C12:0CoA) + Diphosphate | cytosol | - | k141_33_33 or k141_33_90 or k141_47_89 | -
Fatty acid CoA thioesterase  pentanoate | H2O + Pentanoyl-CoA -> CoA + H+ + Pentanoate | cytosol | - | k141_56_232 | -
Fatty acid  CoA ligase  pentanoate | ATP + CoA + Pentanoate -> AMP + Diphosphate + Pentanoyl-CoA | cytosol | - | - | -
Fatty acid CoA thioesterase  heptanoate | H2O + Heptanoyl-COA -> CoA + H+ + Heptanoate | cytosol | - | k141_56_232 | -
Acyl-CoA synthetase (7:0) | ATP + CoA + Heptanoate -> AMP + Heptanoyl-COA + Diphosphate | cytosol | - | k141_33_38 or k141_47_89 | -

Genes: k141_8_28, k141_56_232, k141_33_33, k141_33_38, k141_33_90, k141_47_89, k141_56_85, k141_28_131, k141_56_84, k141_58_88

Subsystem: Fatty Acid Metabolism